iCTH669 (Wheaties91/ctherm_tsacch_coculture): Butanoate metabolism
Organism: an organism or community that the file does not name
4 reactions and 7 genes.
The model file names no subsystems; reactions are grouped by the subsystem or pathway that their identifiers have in BiGG, VMH, KEGG or MetaCyc, so a group may be only a fragment of its pathway.

1. Butanal:NAD+ oxidoreductase (CoA-acylating) (BTCOARx), EC 1.2.1.10, 1.2.1.57
   Butyryl CoA c + H plus c + NADH_c => Butanal_c + CoA_c + NAD_c  (cytosol)
   Genes: GenBank_iron__containing_alcohol_dehydrogenase_Clo1313_1798
   Rhea 22968, 22969, 22970, 22971; KEGG R01172; MetaNetX MNXR5687

2. (R,R)-Butane-2,3-diol:NAD+ oxidoreductase (BTDD_RR), EC 1.1.1.4
   R-Acetoin + H plus c + NADH_c => BDOH_c + NAD_c  (cytosol)
   Genes: GenBank_iron__containing_alcohol_dehydrogenase_Clo1313_2130 or GenBank_nucleotide_sugar_dehydrogenase_Clo1313_3003
   KEGG R02946; MetaNetX MNXR96327

3. 2-hydroxyglutaryl-CoA dehydratase (HDCDH), EC 4.2.1.-
   Glutaconyl 1 CoA c + H2O_c + H plus c <=> 2 Hydroxyglutaryl CoA c  (cytosol)
   Genes: GenBank_polysaccharide_biosynthesis_protein_CapD_Clo1313_2997 or GenBank_polysaccharide_biosynthesis_protein_CapD_Clo1313_0239 or GenBank_polysaccharide_biosynthesis_protein_CapD_Clo1313_2905 or GenBank_2__hydroxyglutaryl__CoA_dehydratase_D__component_Clo1313_0654
   KEGG R03937

4. meso-2,3-butanediol:NAD+ oxidoreductase (BTDD_M), EC 1.1.1.5
   R-Acetoin + H plus c + NADH_c => S S 2 3 Butanediol c + NAD_c  (cytosol)
   Genes: GenBank_iron__containing_alcohol_dehydrogenase_Clo1313_2130 or GenBank_nucleotide_sugar_dehydrogenase_Clo1313_3003
   Rhea 24343; KEGG R10505

Genes: GenBank_iron__containing_alcohol_dehydrogenase_Clo1313_1798, GenBank_iron__containing_alcohol_dehydrogenase_Clo1313_2130, GenBank_nucleotide_sugar_dehydrogenase_Clo1313_3003, GenBank_polysaccharide_biosynthesis_protein_CapD_Clo1313_2997, GenBank_polysaccharide_biosynthesis_protein_CapD_Clo1313_0239, GenBank_polysaccharide_biosynthesis_protein_CapD_Clo1313_2905, GenBank_2__hydroxyglutaryl__CoA_dehydratase_D__component_Clo1313_0654